Eucalyptus_grandis_SEED_model (dengxiao01/model_contorl): Reactions with no subsystem
Organism: Eucalyptus grandis
59 reactions and 37 genes.

reaction | equation | compartment | EC | gene rule | PMID
EX_cpd02701_b | S-Adenosyl-4-methylthio-2-oxobutanoate ⇌ | mitochondria_0 | - | - | -
EX_cpd11416_b | Biomass ⇌ | cytosol_0 | - | - | -
EX_cpd00205_b | K+ ⇌ | extracellular_0 | - | - | -
EX_cpd00048_b | Sulfate ⇌ | extracellular_0 | - | - | -
EX_cpd00001_b | H2O ⇌ | extracellular_0 | - | - | -
EX_cpd00011_b | CO2 ⇌ | extracellular_0 | - | - | -
EX_cpd00007_b | O2 ⇌ | extracellular_0 | - | - | -
EX_cpd00073_b | Urea ⇌ | extracellular_0 | - | - | -
EX_cpd00067_b | H+ ⇌ | extracellular_0 | - | - | -
EX_cpd00099_b | Cl- ⇌ | extracellular_0 | - | - | -
EX_cpd00075_b | Nitrite ⇌ | extracellular_0 | - | - | -
EX_cpd00209_b | Nitrate ⇌ | extracellular_0 | - | - | -
EX_cpd00009_b | Phosphate ⇌ | extracellular_0 | - | - | -
EX_cpd00076_b | Sucrose ⇌ | extracellular_0 | - | - | -
EX_cpd00013_b | NH3 ⇌ | extracellular_0 | - | - | -
EX_cpd00204_b | CO ⇌ | extracellular_0 | - | - | -
EX_cpd11632_b | hn ⇌ | extracellular_0 | - | - | -
rxn00454_c0: L-Methionine:glyoxylate aminotransferase | Glyoxalate + L-Methionine ⇌ Glycine + 4-methylthio 2-oxobutyrate | cytosol_0 | 2.6.1.73 | unknown gene | -
bio1: Plant Leaf Core auto biomass | 30 H2O [cytosol_0] + 30.027 ATP [cytosol_0] + 0.0003 NAD [cytosol_0] + 0.00015 NADH [cytosol_0] + 0.0001 NADPH [cytosol_0] + 0.00013 NADP [cytosol_0] + 0.000136 CoA [cytosol_0] + 0.0001 FAD [cytosol_0] + 0.0001 Pyridoxal phosphate [cytosol_0] + 0.000543 S-Adenosyl-L-methionine [cytosol_0] + 0.13 L-Glutamate [cytosol_0] + 0.0757 Oxaloacetate [cytosol_0] + 0.15 Glycine [cytosol_0] + 0.161 L-Alanine [cytosol_0] + 0.026 GTP [cytosol_0] + 0.096 L-Lysine [cytosol_0] + 0.098 L-Aspartate [cytosol_0] + 0.0001 FMN [cytosol_0] + 0.11 L-Arginine [cytosol_0] + 0.026 CTP [cytosol_0] + 0.071 L-Glutamine [cytosol_0] + 0.1 L-Serine [cytosol_0] + 0.0001 TPP [cytosol_0] + 0.049 L-Methionine [cytosol_0] + 0.027 UTP [cytosol_0] + 0.024 L-Tryptophan [cytosol_0] + 0.074 L-Phenylalanine [cytosol_0] + 0.049 L-Tyrosine [cytosol_0] + 0.13 Glycerol-3-phosphate [cytosol_0] + 0.029 L-Cysteine [cytosol_0] + 0.0001 Tetrahydrofolate [cytosol_0] + 0.21 Cl- [cytosol_0] + 0.0001 BIOT [cytosol_0] + 0.172 L-Leucine [cytosol_0] + 0.03 dATP [cytosol_0] + 0.038 L-Histidine [cytosol_0] + 0.0001 5-10-Methylenetetrahydrofolate [cytosol_0] + 0.096 L-Proline [cytosol_0] + 0.037 L-Malate [cytosol_0] + 0.056 L-Asparagine [cytosol_0] + 0.013 Citrate [cytosol_0] + 0.127 L-Valine [cytosol_0] + 0.039 L-Lactate [cytosol_0] + 0.096 L-Threonine [cytosol_0] + 0.766 UDP-xylose [cytosol_0] + 0.0001 10-Formyltetrahydrofolate [cytosol_0] + 0.307 K+ [cytosol_0] + 0.329 Palmitate [cytosol_0] + 0.026 dGTP [cytosol_0] + 0.083 L-Isoleucine [cytosol_0] + 0.086 cis-Aconitate [cytosol_0] + 0.0001 5-Methyltetrahydrofolate [cytosol_0] + 0.0001 5-10-Methenyltetrahydrofolate [cytosol_0] + 0.026 dCTP [cytosol_0] + 0.03 TTP [cytosol_0] + 0.015 Oleate [cytosol_0] + 0.55 4-Coumarate [cytosol_0] + 0.001 Phosphopantetheine [cytosol_0] + 0.076 Ferulate [cytosol_0] + 0.011 ocdca [cytosol_0] + 0.0001 5-Formyltetrahydrofolate [cytosol_0] + 0.000975 Phytonadiol [stroma_0] + 0.0377 beta-D-Ribofuranose [cytosol_0] + 0.000155 Plastoquinol-9 [cytosol_0] + 1.59 ALPHA-D-GLUCOSE [cytosol_0] + 0.0001 2,3-dimethoxy-5-methyl-6-[(2E,6E,10E,14E,18E,22E,26E,30E)-3,7,11,15,19,23,27,31,35-nonamethylhexatriaconta-2,6,10,14,18,22,26,30,34-nonaen-1-yl]benzene-1,4-diol [cytosol_0] + 0.2271 FRUCTOSE [cytosol_0] → 30 ADP [cytosol_0] + 30 Phosphate [cytosol_0] + 0.218 PPi [cytosol_0] + 0.766 UDP [cytosol_0] + 30 H+ [cytosol_0] + Biomass [cytosol_0] | several | - | - | -
bio2: Plant Leaf auto biomass | 30 H2O [cytosol_0] + 30.027 ATP [cytosol_0] + 0.0003 NAD [cytosol_0] + 0.00015 NADH [cytosol_0] + 0.0001 NADPH [cytosol_0] + 0.00013 NADP [cytosol_0] + 0.000136 CoA [cytosol_0] + 0.0001 FAD [cytosol_0] + 0.0001 Pyridoxal phosphate [cytosol_0] + 0.000543 S-Adenosyl-L-methionine [cytosol_0] + 0.13 L-Glutamate [cytosol_0] + 0.0757 Oxaloacetate [cytosol_0] + 0.15 Glycine [cytosol_0] + 0.161 L-Alanine [cytosol_0] + 0.026 GTP [cytosol_0] + 0.096 L-Lysine [cytosol_0] + 0.098 L-Aspartate [cytosol_0] + 0.0001 FMN [cytosol_0] + 0.11 L-Arginine [cytosol_0] + 0.026 CTP [cytosol_0] + 0.071 L-Glutamine [cytosol_0] + 0.1 L-Serine [cytosol_0] + 0.0001 TPP [cytosol_0] + 0.0066 L-Ascorbate [cytosol_0] + 0.049 L-Methionine [cytosol_0] + 0.027 UTP [cytosol_0] + 0.024 L-Tryptophan [cytosol_0] + 0.074 L-Phenylalanine [cytosol_0] + 0.049 L-Tyrosine [cytosol_0] + 0.13 Glycerol-3-phosphate [cytosol_0] + 0.029 L-Cysteine [cytosol_0] + 0.0001 Tetrahydrofolate [cytosol_0] + 0.21 Cl- [cytosol_0] + 0.0001 BIOT [cytosol_0] + 0.172 L-Leucine [cytosol_0] + 0.03 dATP [cytosol_0] + 0.038 L-Histidine [cytosol_0] + 0.0001 5-10-Methylenetetrahydrofolate [cytosol_0] + 0.096 L-Proline [cytosol_0] + 0.037 L-Malate [cytosol_0] + 0.056 L-Asparagine [cytosol_0] + 0.013 Citrate [cytosol_0] + 0.127 L-Valine [cytosol_0] + 0.039 L-Lactate [cytosol_0] + 0.096 L-Threonine [cytosol_0] + 0.766 UDP-xylose [cytosol_0] + 0.0001 10-Formyltetrahydrofolate [cytosol_0] + 0.307 K+ [cytosol_0] + 0.329 Palmitate [cytosol_0] + 0.026 dGTP [cytosol_0] + 0.083 L-Isoleucine [cytosol_0] + 0.086 cis-Aconitate [cytosol_0] + 0.0001 5-Methyltetrahydrofolate [cytosol_0] + 0.0001 5-10-Methenyltetrahydrofolate [cytosol_0] + 0.026 dCTP [cytosol_0] + 0.03 TTP [cytosol_0] + 0.015 Oleate [cytosol_0] + 0.55 4-Coumarate [cytosol_0] + 0.001 Phosphopantetheine [cytosol_0] + 0.076 Ferulate [cytosol_0] + 0.011 ocdca [cytosol_0] + 0.0026 beta-Carotene [cytosol_0] + 0.00033 Vitamin E [cytosol_0] + 0.0001 5-Formyltetrahydrofolate [cytosol_0] + 0.000975 Phytonadiol [stroma_0] + 0.0377 beta-D-Ribofuranose [cytosol_0] + 0.000155 Plastoquinol-9 [cytosol_0] + 1.59 ALPHA-D-GLUCOSE [cytosol_0] + 0.0001 2,3-dimethoxy-5-methyl-6-[(2E,6E,10E,14E,18E,22E,26E,30E)-3,7,11,15,19,23,27,31,35-nonamethylhexatriaconta-2,6,10,14,18,22,26,30,34-nonaen-1-yl]benzene-1,4-diol [cytosol_0] + 0.2271 FRUCTOSE [cytosol_0] → 30 ADP [cytosol_0] + 30 Phosphate [cytosol_0] + 0.218 PPi [cytosol_0] + 0.766 UDP [cytosol_0] + 30 H+ [cytosol_0] + Biomass [cytosol_0] | several | - | - | -
rxn37695_c0: R15-RXN | Pyruvate + L-Methionine ⇌ L-Alanine + 4-methylthio 2-oxobutyrate | cytosol_0 | 2.6.1.88 | unknown gene | -
rxn01399_c0: UDPglucose:pyridoxine 5'-O-beta-D-glucosyltransferase | UDP-glucose + Pyridoxol ⇌ UDP + 5'-O-beta-D-Glucosylpyridoxine | cytosol_0 | 2.4.1.160 | unknown gene | -
rxn03892_d0: PPTT | Isopentenyldiphosphate + pendp → PPi + H+ + all-trans-Hexaprenyl diphosphate | stroma_0 | 2.5.1.-, 2.5.1.33 | Eucgr.L03208.1 or Eucgr.F03219.1 or Eucgr.E02451.1 | -
rxn03891_d0: trans-hexaprenyltranstransferase | Isopentenyldiphosphate + all-trans-Hexaprenyl diphosphate → PPi + H+ + all-trans-Heptaprenyl diphosphate | stroma_0 | 2.5.1.-, 2.5.1.30 | Eucgr.L03208.1 or Eucgr.F03219.1 or Eucgr.E02451.1 | -
rxn31768_d0: OPPSYN-RXN | Isopentenyldiphosphate + all-trans-Heptaprenyl diphosphate → PPi + H+ + (2E,6E,10E,14E,18E,22E,26E)-3,7,11,15,19,23,27,31-octamethyldotriaconta-2,6,10,14,18,22,26,30-octaen-1-yl diphosphate | stroma_0 | 2.5.1.- | Eucgr.L03208.1 or Eucgr.F03219.1 or Eucgr.E02451.1 | -
rxn37610_d0: (E)-octaprenyl-diphosphate:isopentenyl-diphosphate | Isopentenyldiphosphate + (2E,6E,10E,14E,18E,22E,26E)-3,7,11,15,19,23,27,31-octamethyldotriaconta-2,6,10,14,18,22,26,30-octaen-1-yl diphosphate → PPi + H+ + Solanesyl diphosphate | stroma_0 | 2.5.1.-, 2.5.1.84, 2.5.1.85 | Eucgr.L03208.1 or Eucgr.F03219.1 or Eucgr.E02451.1 | -
rxn14012_d0: (E)-nonaprenyl-diphosphate:isopentenyl-diphosphatenonaprenyltranstransferase | Isopentenyldiphosphate + Solanesyl diphosphate → PPi + H+ + all trans Decaprenyl diphosphate | stroma_0 | 2.5.1.- | Eucgr.L03208.1 or Eucgr.F03219.1 or Eucgr.E02451.1 | -
rxn03892_m0: PPTT | Isopentenyldiphosphate + pendp → PPi + H+ + all-trans-Hexaprenyl diphosphate | mitochondria_0 | 2.5.1.-, 2.5.1.33 | Eucgr.L03208.1 or Eucgr.F03219.1 or Eucgr.E02451.1 | -
rxn03891_m0: trans-hexaprenyltranstransferase | Isopentenyldiphosphate + all-trans-Hexaprenyl diphosphate → PPi + H+ + all-trans-Heptaprenyl diphosphate | mitochondria_0 | 2.5.1.-, 2.5.1.30 | Eucgr.L03208.1 or Eucgr.F03219.1 or Eucgr.E02451.1 | -
rxn31768_m0: OPPSYN-RXN | Isopentenyldiphosphate + all-trans-Heptaprenyl diphosphate → PPi + H+ + (2E,6E,10E,14E,18E,22E,26E)-3,7,11,15,19,23,27,31-octamethyldotriaconta-2,6,10,14,18,22,26,30-octaen-1-yl diphosphate | mitochondria_0 | 2.5.1.- | Eucgr.L03208.1 or Eucgr.F03219.1 or Eucgr.E02451.1 | -
rxn37610_m0: (E)-octaprenyl-diphosphate:isopentenyl-diphosphate | Isopentenyldiphosphate + (2E,6E,10E,14E,18E,22E,26E)-3,7,11,15,19,23,27,31-octamethyldotriaconta-2,6,10,14,18,22,26,30-octaen-1-yl diphosphate → PPi + H+ + Solanesyl diphosphate | mitochondria_0 | 2.5.1.-, 2.5.1.84, 2.5.1.85 | Eucgr.L03208.1 or Eucgr.F03219.1 or Eucgr.E02451.1 | -
rxn14012_m0: (E)-nonaprenyl-diphosphate:isopentenyl-diphosphatenonaprenyltranstransferase | Isopentenyldiphosphate + Solanesyl diphosphate → PPi + H+ + all trans Decaprenyl diphosphate | mitochondria_0 | 2.5.1.- | Eucgr.L03208.1 or Eucgr.F03219.1 or Eucgr.E02451.1 | -
rxn03892_r0: PPTT | Isopentenyldiphosphate + pendp → PPi + H+ + all-trans-Hexaprenyl diphosphate | endoplasmic_Reticulum_0 | 2.5.1.-, 2.5.1.33 | Eucgr.L03208.1 or Eucgr.F03219.1 or Eucgr.E02451.1 | -
rxn03891_r0: trans-hexaprenyltranstransferase | Isopentenyldiphosphate + all-trans-Hexaprenyl diphosphate → PPi + H+ + all-trans-Heptaprenyl diphosphate | endoplasmic_Reticulum_0 | 2.5.1.-, 2.5.1.30 | Eucgr.L03208.1 or Eucgr.F03219.1 or Eucgr.E02451.1 | -
rxn31768_r0: OPPSYN-RXN | Isopentenyldiphosphate + all-trans-Heptaprenyl diphosphate → PPi + H+ + (2E,6E,10E,14E,18E,22E,26E)-3,7,11,15,19,23,27,31-octamethyldotriaconta-2,6,10,14,18,22,26,30-octaen-1-yl diphosphate | endoplasmic_Reticulum_0 | 2.5.1.- | Eucgr.L03208.1 or Eucgr.F03219.1 or Eucgr.E02451.1 | -
rxn37610_r0: (E)-octaprenyl-diphosphate:isopentenyl-diphosphate | Isopentenyldiphosphate + (2E,6E,10E,14E,18E,22E,26E)-3,7,11,15,19,23,27,31-octamethyldotriaconta-2,6,10,14,18,22,26,30-octaen-1-yl diphosphate → PPi + H+ + Solanesyl diphosphate | endoplasmic_Reticulum_0 | 2.5.1.-, 2.5.1.84, 2.5.1.85 | Eucgr.L03208.1 or Eucgr.F03219.1 or Eucgr.E02451.1 | -
rxn14012_r0: (E)-nonaprenyl-diphosphate:isopentenyl-diphosphatenonaprenyltranstransferase | Isopentenyldiphosphate + Solanesyl diphosphate → PPi + H+ + all trans Decaprenyl diphosphate | endoplasmic_Reticulum_0 | 2.5.1.- | Eucgr.L03208.1 or Eucgr.F03219.1 or Eucgr.E02451.1 | -
rxn13149_c0: Hypothetical enzyme | 2 H2O + 2 H+ + 3 Malonyl-CoA → 2 O2 + 2 CoA + 2 CO2 + Pimeloyl-CoA | cytosol_0 | - | unknown gene | -
rxn19246_d0: 15-tetracosenoate-CoA ligase | ATP + CoA + Nervonic acid → PPi + AMP + Nervonoyl-CoA | stroma_0 | 6.2.1.3 | Eucgr.K01396.1 or Eucgr.D01734.1 or Eucgr.G00490.1 or Eucgr.F01499.1 or Eucgr.F04354.1 or Eucgr.H00914.1 or Eucgr.H04493.1 or Eucgr.H00913.1 | -
rxn19246_r0: 15-tetracosenoate-CoA ligase | ATP + CoA + Nervonic acid → PPi + AMP + Nervonoyl-CoA | endoplasmic_Reticulum_0 | 6.2.1.3 | Eucgr.K01396.1 or Eucgr.D01734.1 or Eucgr.G00490.1 or Eucgr.F01499.1 or Eucgr.F04354.1 or Eucgr.H00914.1 or Eucgr.H04493.1 or Eucgr.H00913.1 | -
rxn19246_x0: 15-tetracosenoate-CoA ligase | ATP + CoA + Nervonic acid → PPi + AMP + Nervonoyl-CoA | peroxisome_0 | 6.2.1.3 | Eucgr.K01396.1 or Eucgr.D01734.1 or Eucgr.G00490.1 or Eucgr.F01499.1 or Eucgr.F04354.1 or Eucgr.H00914.1 or Eucgr.H04493.1 or Eucgr.H00913.1 | -
rxn20617_c0: PROLINE MULTIc | ATP + NADPH + L-Glutamate + H+ ⇌ NADP + ADP + Phosphate + L-Glutamate5-semialdehyde | cytosol_0 | - | Eucgr.G02990.1 | -
rxn20617_d0: PROLINE MULTIc d0 | ATP + NADPH + L-Glutamate + H+ ⇌ NADP + ADP + Phosphate + L-Glutamate5-semialdehyde | stroma_0 | - | Eucgr.G02990.1 | -
rxn22957_d0: 2-(alpha-hydroxyethyl)-TPP:[dihydrolipoyllysine-residue acetyltransferase]-lipoyllysine acetyltransferase | 2-Hydroxyethyl-ThPP + Pyruvate-dehydrogenase-lipoate → TPP + Pyruvate-dehydrogenase-acetylDHlipoyl | stroma_0 | 1.2.4.1 | (Eucgr.B03379.1 or Eucgr.E01069.1 or Eucgr.E01071.1) or (Eucgr.H03385.1 or Eucgr.F02506.1 or Eucgr.E01909.1) | -
rxn22957_m0: 2-(alpha-hydroxyethyl)-TPP:[dihydrolipoyllysine-residue acetyltransferase]-lipoyllysine acetyltransferase | 2-Hydroxyethyl-ThPP + Pyruvate-dehydrogenase-lipoate → TPP + Pyruvate-dehydrogenase-acetylDHlipoyl | mitochondria_0 | 1.2.4.1 | (Eucgr.B03379.1 or Eucgr.E01069.1 or Eucgr.E01071.1) or (Eucgr.H03385.1 or Eucgr.F02506.1 or Eucgr.E01909.1) | -
rxn24131_c0: UDP-glucose:4-aminobenzoate acylglucosyltransferase | UDP-glucose + H+ + ABEE ⇌ UDP + p-PAPA-Glc | cytosol_0 | - | unknown gene | -
rxn24330_d0: RXN-7614 | ATP + CoA + Succinylbenzoate ⇌ ADP + Phosphate + Succinylbenzoyl-CoA | stroma_0 | 6.2.1.26 | unknown gene | -
rxn24330_x0: RXN-7614 | ATP + CoA + Succinylbenzoate ⇌ ADP + Phosphate + Succinylbenzoyl-CoA | peroxisome_0 | 6.2.1.26 | unknown gene | -
rxn26754_d0: plastocyanin ferredoxin oxidoreductase light dependent d0 | hn + Oxidized-ferredoxins + Plastocyanin-Reduced → Oxidized-Plastocyanins + Reduced-ferredoxins | stroma_0 | 1.97.1.12 | (Eucgr.E02608.1 or Eucgr.I02538.1) or (Eucgr.H03534.1 or Eucgr.B01088.1) or Eucgr.K00389.1 or Eucgr.F03646.1 or Eucgr.I00200.1 or Eucgr.B03824.1 or (Eucgr.J02958.1 or Eucgr.F03038.1) or Eucgr.D00234.1 or Eucgr.K02362.1 | -
rxn39245_c0: ATPReduct | ATP + 2 H+ + Red-Thioredoxin → H2O + dATP + Ox-Thioredoxin | cytosol_0 | - | Eucgr.H04893.1 or (Eucgr.I01646.1 or Eucgr.B01150.1) | -
rxn39246_c0: GTPReduct | GTP + 2 H+ + Red-Thioredoxin → H2O + dGTP + Ox-Thioredoxin | cytosol_0 | - | Eucgr.H04893.1 or (Eucgr.I01646.1 or Eucgr.B01150.1) | -
rxn39247_c0: CTPReduct | CTP + 2 H+ + Red-Thioredoxin → H2O + dCTP + Ox-Thioredoxin | cytosol_0 | - | Eucgr.H04893.1 or (Eucgr.I01646.1 or Eucgr.B01150.1) | -
rxn39248_c0: UTPReduct | UTP + 2 H+ + Red-Thioredoxin → H2O + dUTP + Ox-Thioredoxin | cytosol_0 | - | Eucgr.H04893.1 or (Eucgr.I01646.1 or Eucgr.B01150.1) | -
rxn39251_c0: 5 deoxyribose 1 phosphate isomerase | H+ + 5-Deoxyribose-1-phosphate ⇌ 5 deoxy D ribulose 1 phosphate | cytosol_0 | - | unknown gene | -
rxn39252_c0: 5 deoxyribulose 1 phosphate aldolase | 5 deoxy D ribulose 1 phosphate ⇌ 2 H+ + Acetaldehyde + Glycerone-phosphate | cytosol_0 | - | unknown gene | -
rxn24210_c0: RXN-6884 | O2 + 4 H+ + Reduced Ferroproteins → 2 H2O + Oxidized Ferroproteins | cytosol_0 | 1.-.-.- | Eucgr.E01210.1 or Eucgr.E01214.1 or Eucgr.E01213.1 or Eucgr.I02663.1 | -
rxn37784_c0: RXN-6883 | Ubiquinol-8 + Oxidized Ferroproteins ⇌ 2 H+ + Ubiquinone-8 + Reduced Ferroproteins | cytosol_0 | - | Eucgr.E01210.1 or Eucgr.E01214.1 or Eucgr.E01213.1 or Eucgr.I02663.1 | -
rxn24210_m0: RXN-6884 | O2 + 4 H+ + Reduced Ferroproteins m0 → 2 H2O + Oxidized Ferroproteins m0 | mitochondria_0 | 1.-.-.- | Eucgr.E01210.1 or Eucgr.E01214.1 or Eucgr.E01213.1 or Eucgr.I02663.1 | -
rxn37784_m0: RXN-6883 | Ubiquinol-8 + Oxidized Ferroproteins m0 ⇌ 2 H+ + Ubiquinone-8 + Reduced Ferroproteins m0 | mitochondria_0 | - | Eucgr.E01210.1 or Eucgr.E01214.1 or Eucgr.E01213.1 or Eucgr.I02663.1 | -

Genes: Eucgr.L03208.1, Eucgr.F03219.1, Eucgr.E02451.1, Eucgr.K01396.1, Eucgr.D01734.1, Eucgr.G00490.1, Eucgr.F01499.1, Eucgr.F04354.1, Eucgr.H00914.1, Eucgr.H04493.1, Eucgr.H00913.1, Eucgr.G02990.1, Eucgr.B03379.1, Eucgr.E01069.1, Eucgr.E01071.1, Eucgr.H03385.1, Eucgr.F02506.1, Eucgr.E01909.1, Eucgr.E01210.1, Eucgr.E01214.1, Eucgr.E01213.1, Eucgr.I02663.1, Eucgr.E02608.1, Eucgr.I02538.1, Eucgr.H03534.1, Eucgr.B01088.1, Eucgr.K00389.1, Eucgr.F03646.1, Eucgr.I00200.1, Eucgr.B03824.1, Eucgr.J02958.1, Eucgr.F03038.1, Eucgr.D00234.1, Eucgr.K02362.1, Eucgr.H04893.1, Eucgr.I01646.1, Eucgr.B01150.1